Glycerophospholipid metabolism in Lacticaseibacillus rhamnosus
Subsystem of Lactobacillus rhamnosus strain Lrh5 (Tjmoutinho/Lactobacillus), a genome-scale metabolic model of Lacticaseibacillus rhamnosus. It holds 10 reactions and 9 genes.
The model file names no subsystems; reactions are grouped by the subsystem or pathway that their identifiers have in BiGG, VMH, KEGG or MetaCyc, so a group may be only a fragment of its pathway.

1. sn-Glycero-3-phosphocholine glycerophosphohydrolase, EC 3.1.4.2, 3.1.4.46
   H2O + Glycerophosphocholine => H+ + Glycerol-3-phosphate + Choline  (cytosol)
   Genes: 47715_._154_._peg_._1100 or 47715_._154_._peg_._1185 or 47715_._154_._peg_._732

2. sn-Glycerol-3-phosphate:NADP+ 2-oxidoreductase, EC 1.1.1.94
   NADP + Glycerol-3-phosphate <=> NADPH + H+ + Glycerone-phosphate  (cytosol)
   Genes: 47715_._154_._peg_._1840 or 47715_._154_._peg_._1840

3. sn-Glycerol-3-phosphate:NAD+ 2-oxidoreductase, EC 1.1.1.8, 1.1.1.94
   NAD + Glycerol-3-phosphate <=> NADH + H+ + Glycerone-phosphate  (cytosol)
   Genes: 47715_._154_._peg_._1840 or 47715_._154_._peg_._1840

4. Acyl-CoA:glycerone-phosphate O-acyltransferase, EC 2.3.1.42
   Glycerone-phosphate + Acyl-CoA <=> CoA + Acylglycerone phosphate  (cytosol)
   Genes: 47715_._154_._peg_._2413

5. sn-Glycerol-3-phosphate:(acceptor) 2-oxidoreductase, EC 1.1.5.3, 1.1.99.5
   FAD + H+ + Glycerol-3-phosphate <=> Glycerone-phosphate + FADH2  (cytosol)
   Genes: 47715_._154_._peg_._575

6. sn-Glycero-3-phosphoethanolamine glycerophosphohydrolase, EC 3.1.4.2, 3.1.4.46
   H2O + Glycerophosphoethanolamine <=> H+ + Glycerol-3-phosphate + Aminoethanol  (cytosol)
   Genes: 47715_._154_._peg_._1100 or 47715_._154_._peg_._1185 or 47715_._154_._peg_._732

7. CTP:sn-glycerol-3-phosphate cytidylyltransferase, EC 2.7.7.39
   CTP + Glycerol-3-phosphate => PPi + CDPglycerol  (cytosol)

8. ethanolamine ammonia-lyase (acetaldehyde-forming), EC 4.3.1.7
   Aminoethanol <=> NH3 + Acetaldehyde  (cytosol)
   Genes: 47715_._154_._peg_._1521

9. ATP:choline phosphotransferase, EC 2.7.1.32
   ATP + Choline <=> ADP + H+ + Phosphocholine  (cytosol)
   Genes: 47715_._154_._peg_._2789

10. CTP:ethanolamine-phosphate cytidylyltransferase, EC 2.7.7.14
   CTP + Phosphoethanolamine <=> PPi + CDPethanolamine  (cytosol)
   Genes: 47715_._154_._peg_._1694

Genes: 47715_._154_._peg_._1521, 47715_._154_._peg_._1840, 47715_._154_._peg_._1100, 47715_._154_._peg_._1185, 47715_._154_._peg_._732, 47715_._154_._peg_._1694, 47715_._154_._peg_._2789, 47715_._154_._peg_._2413, 47715_._154_._peg_._575